Bisphenol degradation in Natronomonas pharaonis (strain ATCC 35678 / DSM 2160)
Subsystem of Path2Models BMID000000141430, a genome-scale metabolic model of Natronomonas pharaonis (strain ATCC 35678 / DSM 2160). It holds 2 reactions and 12 genes.
The model assigns no subsystems; reactions are grouped by the KEGG pathway of their KEGG reaction, so a group may be only a fragment of its pathway. Arrows are two-way because the pipeline did not curate directions.

reaction | equation | compartment | EC | gene rule | PMID
MNXR18600_i: R09105 | H(+) + 4-hydroxybenzoate + hydroquinone <=> 4-Hydroxyphenyl-4-hydroxybenzoate + H2O | intracellular | 3.1.1.- | NP_RS02155 | -
MNXR16972_i: R06891 | H(+) + NADH(2-) + 4'-hydroxyacetophenone <=> 4-(1-hydroxyethyl)phenol + NAD(+) | intracellular | 1.1.1.- | NP_RS00635 or NP_RS01285 or NP_RS02910 or NP_RS03235 or NP_RS05485 or NP_RS08810 or NP_RS09140 or NP_RS10300 or NP_RS10590 or NP_RS11265 or NP_RS11730 | -

Genes: NP_RS02155, NP_RS00635, NP_RS01285, NP_RS02910, NP_RS03235, NP_RS05485, NP_RS08810, NP_RS09140, NP_RS10300, NP_RS10590, NP_RS11265, NP_RS11730